One subsystem of KBase model GCF_000008505.1, a genome-scale metabolic model of [Bacillus thuringiensis] serovar konkukian str. 97-27: 4 reactions and 3 genes.
The model file names no subsystems; reactions are grouped by the subsystem or pathway that their identifiers have in BiGG, VMH, KEGG or MetaCyc, so a group may be only a fragment of its pathway.

reaction | equation | compartment | EC | gene rule | PMID
ATP:D-fructose-1-phosphate 6-phosphotransferase | ATP + D-fructose-1-phosphate <=> ADP + H+ + D-fructose-1,6-bisphosphate | cytosol | 2.7.1.56 | BT9727_3463 | -
D-Fructose 1-phosphate D-glyceraldehyde-3-phosphate-lyase | D-fructose-1-phosphate <=> Glycerone-phosphate + D-Glyceraldehyde | cytosol | 4.1.2.13 | BT9727_5019 | -
D-Mannose 6-phosphate 1,6-phosphomutase | D-mannose-6-phosphate <=> D-Mannose1-phosphate | cytosol | 5.4.2.8 | BT9727_4007 | -
GTP:alpha-D-mannose-1-phosphate guanylyltransferase | GTP + D-Mannose1-phosphate <=> PPi + GDP-mannose | cytosol | 2.7.7.13 | BT9727_4007 | -

Subsystem: Fructose and mannose metabolism